Nitrogen cycle - Chimaeribacter arupi
KEGG pathway caru01310
Organism: Chimaeribacter arupi (Prokaryotes > Bacteria > Enterobacteria > Chimaeribacter)
The steps and any description are KEGG's general ones. This genome's genes are matched to them by orthology.
Class: Pathway map

Dissimilatory nitrate reduction, nitrate => ammonia (module M00530, complete in this genome)
Step 1: Nitrate => Nitrite. Nitrite + Acceptor + H2O <=> Nitrate + Reduced acceptor (R00798, EC 1.7.99.-). Catalysed by nitrate reductase / nitrite oxidoreductase, alpha subunit: P0E69_13315; nitrate reductase / nitrite oxidoreductase, beta subunit: narH (P0E69_13310); nitrate reductase gamma subunit: narI (P0E69_13300). Alternatively: Nitrate + Hydroquinone <=> Nitrite + Quinone + H2O (R09497, EC 1.7.5.1). Catalysed by nitrate reductase / nitrite oxidoreductase, alpha subunit: P0E69_13315; nitrate reductase / nitrite oxidoreductase, beta subunit: narH; nitrate reductase gamma subunit: narI.
Step 2: Nitrite => Ammonia. Ammonia + 3 NAD+ + 2 H2O <=> Nitrite + 3 NADH + 3 H+ (R00787, EC 1.7.1.15). Catalysed by nitrite reductase (NADH) large subunit: nirB (P0E69_03600); nitrite reductase (NADH) small subunit: nirD (P0E69_03595).

Modules complete in this genome
  Dissimilatory nitrate reduction, nitrate => ammonia (M00530)
